One subsystem of iTri101 (Robaina/cgem_galapagos), a genome-scale metabolic model of an organism or community that the file does not name: 7 reactions and 6 genes.

- L-Aspartate => Ammonium + Fumarate in the cytosol. L-Aspartase (EC 4.3.1.1), no gene assigned.
- L-Aspartate + Fumarate => H+ + Succinate + Iminoaspartate in the cytosol. L-aspartate oxidase (EC 1.4.3.16), encoded by Tery_2454 or Tery_2445.
- Oxaloacetate + L-Glutamate => 2-Oxoglutarate + L-Aspartate in the cytosol. L-Aspartate:2-oxoglutarate aminotransferase (EC 2.6.1.1), encoded by Tery_1023 or Tery_0293.
- ATP + L-Aspartate <=> ADP + 4-Phospho-L-aspartate in the cytosol. ATP:L-aspartate 4-phosphotransferase (EC 2.7.2.4), encoded by Tery_0087.
- NADPH + H+ + 4-Phospho-L-aspartate <=> NADP+ + Inorganic Phosphate + L-Aspartate4-semialdehyde in the cytosol. L-Aspartate-4-semialdehyde:NADP+ oxidoreductase (phosphorylating) (EC 1.2.1.11), encoded by Tery_0587.
- Diatomic oxygen + L-Aspartate => H+ + Hydrogen peroxide + Iminoaspartate in the cytosol. L-aspartate oxidase (EC 1.4.3.16), encoded by Tery_2454 or Tery_2445.
- Water + Diatomic oxygen + L-Aspartate => Oxaloacetate + Ammonium + Hydrogen peroxide in the cytosol. L-aspartate oxidase (EC 1.4.3.16), encoded by Tery_2454 or Tery_2445.

Genes: Tery_1023, Tery_0293, Tery_0087, Tery_2454, Tery_2445, Tery_0587

Subsystem: Aspartate Metabolism